One subsystem of KBase model GCF_000300295.4, a genome-scale metabolic model of Piscirickettsia salmonis LF-89 = ATCC VR-1361: 47 reactions and 27 genes.
The model file names no subsystems; reactions are grouped by the subsystem or pathway that their identifiers have in BiGG, VMH, KEGG or MetaCyc, so a group may be only a fragment of its pathway.

1. ATP:CMP phosphotransferase, EC 2.7.4.14, 2.7.4.25
   ATP + CMP + H+ <-> ADP + CDP  (cytosol)
   Genes: PSLF89_RS29030

2. 2'-Deoxycytidine diphosphate:oxidized-thioredoxin 2'-oxidoreductase, EC 1.17.4.1
   CDP + trdrd -> H2O + dCDP + trdox  (cytosol)
   Genes: PSLF89_RS31580 or PSLF89_RS31575

3. ATP:dCDP phosphotransferase, EC 2.7.4.6
   ATP + dCDP <-> ADP + dCTP  (cytosol)
   Genes: PSLF89_RS22910

4. dCTP:cytidine 5'-phosphotransferase, EC 2.7.1.48
   dCTP + Cytidine <-> CMP + H+ + dCDP  (cytosol)
   Genes: PSLF89_RS25500

5. ATP:dCMP phosphotransferase, EC 2.7.4.14, 2.7.4.25
   ATP + H+ + dCMP <-> ADP + dCDP  (cytosol)
   Genes: PSLF89_RS29030

6. dCTP:uridine 5'-phosphotransferase, EC 2.7.1.48
   Uridine + dCTP <-> H+ + UMP + dCDP  (cytosol)
   Genes: PSLF89_RS25500

7. dATP:uridine 5'-phosphotransferase, EC 2.7.1.48
   dATP + Uridine <-> H+ + UMP + dADP  (cytosol)
   Genes: PSLF89_RS25500

8. dTTP:uridine 5'-phosphotransferase, EC 2.7.1.48
   Uridine + TTP <-> H+ + UMP + dTDP  (cytosol)
   Genes: PSLF89_RS25500

9. UTP:uridine 5'-phosphotransferase, EC 2.7.1.48
   UTP + Uridine <-> UDP + H+ + UMP  (cytosol)
   Genes: PSLF89_RS25500

10. dGTP:uridine 5'-phosphotransferase, EC 2.7.1.48
   dGTP + Uridine <-> H+ + UMP + dGDP  (cytosol)
   Genes: PSLF89_RS25500

11. GTP:uridine 5'-phosphotransferase, EC 2.7.1.48
   GTP + Uridine <-> GDP + H+ + UMP  (cytosol)
   Genes: PSLF89_RS25500

12. ATP:uridine 5'-phosphotransferase, EC 2.7.1.48
   ATP + Uridine <-> ADP + H+ + UMP  (cytosol)
   Genes: PSLF89_RS25500

13. dUTP:uridine 5'-phosphotransferase, EC 2.7.1.48
   Uridine + dUTP <-> H+ + UMP + dUDP  (cytosol)
   Genes: PSLF89_RS25500

14. ITP:uridine 5'-phosphotransferase, EC 2.7.1.48
   ITP + Uridine <-> H+ + IDP + UMP  (cytosol)
   Genes: PSLF89_RS25500

15. ITP:cytidine 5'-phosphotransferase, EC 2.7.1.48
   ITP + Cytidine <-> CMP + H+ + IDP  (cytosol)
   Genes: PSLF89_RS29030

16. ATP:UMP phosphotransferase, EC 2.7.4.14, 2.7.4.22, 2.7.4.4
   ATP + H+ + UMP -> ADP + UDP  (cytosol)

17. dUTP:cytidine 5'-phosphotransferase, EC 2.7.1.48
   dUTP + Cytidine <-> CMP + H+ + dUDP  (cytosol)
   Genes: PSLF89_RS25500

18. ATP:dUDP phosphotransferase, EC 2.7.4.6
   ATP + dUDP <-> ADP + dUTP  (cytosol)
   Genes: PSLF89_RS22910

19. dUTP nucleotidohydrolase, EC 3.6.1.19, 3.6.1.23
   H2O + dUTP -> PPi + 2 H+ + dUMP  (cytosol)
   Genes: PSLF89_RS32780

20. ATP:deoxyuridine 5'-phosphotransferase, EC 2.7.1.21
   ATP + Deoxyuridine <-> ADP + H+ + dUMP  (cytosol)
   Genes: PSLF89_RS32595

21. 2'-Deoxyuridine 5'-monophosphate phosphohydrolase, EC 3.1.3.5
   H2O + dUMP -> Phosphate + Deoxyuridine  (cytosol)
   Genes: PSLF89_RS25065

22. deoxyuridine:orthophosphate 2-deoxy-D-ribosyltransferase, EC 2.4.2.1, 2.4.2.23, 2.4.2.3
   Phosphate + Deoxyuridine <-> Uracil + deoxyribose-1-phosphate  (cytosol)
   Genes: PSLF89_RS30530

23. uracil hydro-lyase (adding D-ribose 5-phosphate;pseudouridine-5'-phosphate-forming), EC 3.2.-.-, 4.2.1.70
   Uracil + ribose-5-phosphate -> H2O + Pseudouridine 5'-phosphate  (cytosol)
   Genes: (PSLF89_RS32465 and PSLF89_RS24590) or (PSLF89_RS23575 and PSLF89_RS23010 and PSLF89_RS20765 and PSLF89_RS27195)

24. UMP:diphosphate phospho-alpha-D-ribosyltransferase, EC 2.4.2.9
   Uracil + PRPP -> PPi + H+ + UMP  (cytosol)
   Genes: PSLF89_RS12405

25. 5,10-Methylenetetrahydrofolate:dUMP C-methyltransferase, EC 2.1.1.45
   5-10-Methylenetetrahydrofolate + dUMP -> dTMP + Dihydrofolate  (cytosol)

26. ATP:thymidine 5'-phosphotransferase, EC 2.7.1.21
   ATP + Thymidine <-> ADP + H+ + dTMP  (cytosol)
   Genes: PSLF89_RS32595

27. ATP:dTMP phosphotransferase, EC 2.7.4.12, 2.7.4.13, 2.7.4.9
   ATP + H+ + dTMP <-> ADP + dTDP  (cytosol)
   Genes: PSLF89_RS29830

28. dTTP:cytidine 5'-phosphotransferase, EC 2.7.1.48
   TTP + Cytidine <-> CMP + H+ + dTDP  (cytosol)
   Genes: PSLF89_RS25500

29. ATP:dTDP phosphotransferase, EC 2.7.4.6
   ATP + dTDP <-> ADP + TTP  (cytosol)
   Genes: PSLF89_RS22910

30. dGTP:cytidine 5'-phosphotransferase, EC 2.7.1.48
   dGTP + Cytidine <-> CMP + H+ + dGDP  (cytosol)
   Genes: PSLF89_RS25500

31. dATP:cytidine 5'-phosphotransferase, EC 2.7.1.48
   dATP + Cytidine <-> CMP + H+ + dADP  (cytosol)
   Genes: PSLF89_RS25500

32. dCTP aminohydrolase, EC 3.5.4.13
   H2O + H+ + dCTP -> NH3 + dUTP  (cytosol)
   Genes: PSLF89_RS27090

33. NADPH:oxidized-thioredoxin oxidoreductase, EC 1.6.4.5, 1.8.1.9
   NADPH + H+ + trdox <-> NADP + trdrd  (cytosol)
   Genes: PSLF89_RS23315 and PSLF89_RS22875

34. 2'-Deoxyuridine 5'-diphosphate:oxidized-thioredoxin 2'-oxidoreductase, EC 1.17.4.1
   UDP + trdrd -> H2O + dUDP + trdox  (cytosol)
   Genes: PSLF89_RS31580 or PSLF89_RS31575

35. ATP:CDP phosphotransferase, EC 2.7.4.6
   ATP + CDP <-> ADP + CTP  (cytosol)
   Genes: PSLF89_RS22910

36. UTP:ammonia ligase(ADP-forming), EC 6.3.4.2
   ATP + NH3 + UTP <-> ADP + Phosphate + CTP + 2 H+  (cytosol)
   Genes: PSLF89_RS25035

37. CTP aminohydrolase, EC 3.5.4.13
   H2O + CTP + H+ -> NH3 + UTP  (cytosol)
   Genes: PSLF89_RS27090

38. UTP:L-glutamine amido-ligase (ADP-forming), EC 6.3.4.2
   H2O + ATP + L-Glutamine + UTP -> ADP + Phosphate + L-Glutamate + CTP + 2 H+  (cytosol)
   Genes: PSLF89_RS25035

39. UTP:cytidine 5'-phosphotransferase, EC 2.7.1.48
   UTP + Cytidine <-> UDP + CMP + H+  (cytosol)
   Genes: PSLF89_RS25500

40. ATP:UDP phosphotransferase, EC 2.7.4.6
   ATP + UDP <-> ADP + UTP  (cytosol)
   Genes: PSLF89_RS22910

41. Orotidine-5'-phosphate:diphosphate phospho-alpha-D-ribosyl-transferase, EC 2.4.2.10
   PRPP + Orotate -> PPi + H+ + Orotidylic acid  (cytosol)
   Genes: PSLF89_RS29125

42. orotidine-5'-phosphate carboxy-lyase (UMP-forming), EC 4.1.1.23
   H+ + Orotidylic acid -> CO2 + UMP  (cytosol)
   Genes: PSLF89_RS29130

43. (S)-Dihydroorotate amidohydrolase, EC 3.5.2.3
   H2O + S-Dihydroorotate <-> H+ + N-Carbamoyl-L-aspartate  (cytosol)
   Genes: PSLF89_RS22710

44. GTP:cytidine 5'-phosphotransferase, EC 2.7.1.-, 2.7.1.48
   GTP + Cytidine <-> GDP + CMP + H+  (cytosol)
   Genes: PSLF89_RS25500

45. hydrogen-carbonate:L-glutamine amido-ligase (ADP-forming, carbamate-phosphorylating), EC 6.3.5.5
   H2O + 2 ATP + L-Glutamine + H2CO3 -> 2 ADP + Phosphate + L-Glutamate + 2 H+ + Carbamoylphosphate  (cytosol)
   Genes: PSLF89_RS29110 and PSLF89_RS29115

46. Carbamoyl-phosphate:L-aspartate carbamoyltransferase, EC 2.1.3.2
   L-Aspartate + Carbamoylphosphate -> Phosphate + H+ + N-Carbamoyl-L-aspartate  (cytosol)
   Genes: PSLF89_RS29120

47. ATP:cytidine 5'-phosphotransferase, EC 2.7.1.-, 2.7.1.213, 2.7.1.48
   ATP + Cytidine <-> ADP + CMP + H+  (cytosol)
   Genes: PSLF89_RS25500

Subsystem: Pyrimidine metabolism